Phosphotransferase system (PTS) - Acidovorax sp. KKS102
KEGG pathway ack02060
Organism: Acidovorax sp. KKS102 (Prokaryotes > Bacteria > Betaproteobacteria > Acidovorax)
The steps and any description are KEGG's general ones. This genome's genes are matched to them by orthology.
Class: Environmental Information Processing > Membrane transport

[Interactions and regulation (reference wiring, genes placed by orthology)]
- C380_01945 [ptsI] activates C380_01940 [ptsH] by phosphorylation.
- C380_01940 [ptsH] activates C380_01935 [manXa] by phosphorylation.
- C380_01935 [manXa] is linked to D-Mannose 6-phosphate (relation type not given).
- D-Mannose is linked to C380_01935 [manXa] (relation type not given).
- Nitrogen is linked to C380_22465 [ptsN] (relation type not given).

[Genes]
- C380_01945: phosphoenolpyruvate-protein phosphotransferase [K08483; EC 2.7.3.9]
- C380_01940: phosphotransferase system, phosphocarrier protein HPr [K02784]
- C380_01935: PTS system fructose subfamily transporter subunit IIA [K02793; EC 2.7.1.191]
- C380_22465: putative PTS IIA-like nitrogen-regulatory protein PtsN [K02806; EC 2.7.1.-]
